Path2Models BMID000000140579: Retinol metabolism
Organism: Acidiphilium multivorum (strain DSM 11245 / JCM 8867 / AIU301)
3 reactions and 3 genes.
The model assigns no subsystems; reactions are grouped by the KEGG pathway of their KEGG reaction, so a group may be only a fragment of its pathway. Arrows are two-way because the pipeline did not curate directions.

1. retinol:NAD+ oxidoreductase (MNXR4592_i), EC 1.1.1.1, 1.1.1.105
   H(+) + NADH(2-) + retinal <=> all-trans-retinol + NAD(+)  (intracellular)
   Genes: ACMV_29670 or ACMV_31260

2. retinol: NADP+ oxidoreductase (MNXR4593_i), EC 1.1.1.-, 1.1.1.105, 1.1.1.300
   H(+) + retinal + NADPH <=> all-trans-retinol + NADP(+)  (intracellular)
   Genes: ACMV_29670 or ACMV_31260

3. retinyl-palmitate palmitohydrolase (MNXR6164_i), EC 3.1.1.-, 3.1.1.1, 3.1.1.13, 3.1.1.21, 3.1.1.3, 3.1.1.64
   H2O + all-trans-retinyl palmitate <=> H(+) + palmitate + all-trans-retinol  (intracellular)
   Genes: MetaCyc_GI8V_2_MONOMER

Genes: ACMV_29670, ACMV_31260, MetaCyc_GI8V_2_MONOMER